Reactions with no subsystem in Burkholderia cenocepacia (strain MC0-3) (part 1 of 8)
Subsystem of Path2Models BMID000000141051, a genome-scale metabolic model of Burkholderia cenocepacia (strain MC0-3). It holds 973 reactions and 961 genes.

1. R05062 (MNXR15891_i), EC 1.1.2.8, 1.1.99.8
   prop-2-ynal + pyrroloquinoline quinol(3-) <=> prop-2-yn-1-ol + pyrroloquinoline quinone  (intracellular)
   Genes: Bcenmc03_5155
   KEGG R05062

2. Cystathionine L-homocysteine-lyase (deaminating) (MNXR14767_i), EC 4.4.1.8
   H2O + cystathionine <=> homocysteine zwitterion + NH4(+) + pyruvate  (intracellular)
   Genes: Bcenmc03_1804 or Bcenmc03_4437
   KEGG R01285

3. MNXR2930_i, EC 2.1.1.10
   H(+) + 2 L-methionine zwitterion <=> S-methyl-L-methionine zwitterion + homocysteine zwitterion  (intracellular)
   Genes: MetaCyc_GHD9_6891_MONOMER or MetaCyc_GHD9_3005_MONOMER

4. MNXR62280_i, EC 1.4.3.4
   H2O + dioxygen + 5-MeOT <=> NH4(+) + hydrogen peroxide + 5-methoxyindoleacetaldehyde  (intracellular)
   Genes: MetaCyc_GHD9_4445_MONOMER

5. 2,3-diaminopropanoate ammonia-lyase (adding water; pyruvate-forming) (MNXR1428_i), EC 4.3.1.15
   H(+) + 3-amino-L-alanine + H2O <=> 2 NH4(+) + pyruvate  (intracellular)
   Genes: MetaCyc_GHD9_4678_MONOMER
   KEGG R00195

6. Cyanate aminohydrolase (MNXR1328_i), EC 4.2.1.104
   H(+) + 2 CO(2) + NH4(+) <=> 3 H(+) + isocyanic acid + bicarbonate  (intracellular)
   Genes: MetaCyc_GHD9_4205_MONOMER
   KEGG R10079

7. biotin-carboxyl-carrier-protein:carbon-dioxide ligase (ADP-forming) (MNXR48675_i), EC 6.3.4.14
   ATP + bicarbonate + Holo-[carboxylase] <=> Carboxybiotin-carboxyl-carrier protein + ADP + phosphate  (intracellular)
   Genes: Bcenmc03_0573 or Bcenmc03_2953 or Bcenmc03_0574 or Bcenmc03_2095 or Bcenmc03_3567
   KEGG R04385

8. Acetyl-CoA:carbon-dioxide ligase (ADP-forming) (MNXR48676_i), EC 6.4.1.2
   acetyl-CoA(4-) + Carboxybiotin-carboxyl-carrier protein <=> malonyl-CoA(5-) + Holo-[carboxylase]  (intracellular)
   Genes: Bcenmc03_0573 or Bcenmc03_0574 or Bcenmc03_2095 or Bcenmc03_2953 or Bcenmc03_3567
   KEGG R04386

9. MNXR61852_i, EC 6.4.1.2
   H(+) + ADP + phosphate + malonyl-CoA <=> acetyl-CoA(4-) + ATP + bicarbonate  (intracellular)
   Genes: MetaCyc_GHD9_3643_MONOMER or MetaCyc_GHD9_595_MONOMER or MetaCyc_GHD9_596_MONOMER or MetaCyc_GHD9_2154_MONOMER or MetaCyc_GHD9_3027_MONOMER

10. MNXR20175_i, EC 6.3.4.14
   H(+) + a carboxylated-biotinylated [BCCP dimer] + ADP + phosphate <=> ATP + bicarbonate + a biotinylated [BCCP dimer]  (intracellular)
   Genes: MetaCyc_GHD9_595_MONOMER or MetaCyc_GHD9_3027_MONOMER

11. MNXR61460_i, EC 1.2.1.27
   H(+) + NADH(2-) + bicarbonate + propanoyl-CoA <=> CoA + H2O + 2-methyl-3-oxopropanoate + NAD(+)  (intracellular)
   Genes: MetaCyc_GHD9_3279_MONOMER or MetaCyc_GHD9_3554_MONOMER or MetaCyc_GHD9_5408_MONOMER or MetaCyc_GHD9_1450_MONOMER

12. 2-Propyn-1-al:NAD+ oxidoreductase (MNXR15207_i), EC 1.2.1.3
   H2O + prop-2-ynal + NAD(+) <=> 2 H(+) + NADH(2-) + propynoate  (intracellular)
   Genes: Bcenmc03_0148 or Bcenmc03_2422 or Bcenmc03_4086 or Bcenmc03_4998
   KEGG R02940

13. pyruvate:NAD+ 2-oxidoreductase (CoA-acetylating) (MNXR4132_i), EC 1.2.1.-, 1.2.1.51, 1.2.4.1, 1.8.1.4, 2.3.1.12
   CoA + pyruvate + NAD(+) <=> NADH(2-) + CO(2) + acetyl-CoA(4-)  (intracellular)
   Genes: Bcenmc03_1219 or Bcenmc03_1486 or Bcenmc03_1861 or Bcenmc03_1862 or Bcenmc03_1863 or Bcenmc03_2153 or Bcenmc03_2154 or Bcenmc03_2155 or Bcenmc03_6874 or Bcenmc03_6875 or Bcenmc03_6877 or MetaCyc_GHD9_4218_MONOMER
   KEGG R00209

14. MNXR21332_i, EC 2.3.1.16
   CoA + 4-hydroxybenzoyl-acetyl-CoA <=> acetyl-CoA(4-) + 4-hydroxybenzoyl-CoA(4-)  (intracellular)
   Genes: MetaCyc_GHD9_6932_MONOMER or MetaCyc_GHD9_6855_MONOMER or MetaCyc_GHD9_4980_MONOMER or MetaCyc_GHD9_530_MONOMER or MetaCyc_GHD9_1975_MONOMER

15. MNXR22346_i, EC 3.1.2.-
   H2O + 3-[(3aS,4S,5R,7aS)-5-hydroxy-7a-methyl-1-oxo-octahydro-1H-inden-4-yl]-3-oxopropanoyl-CoA <=> H(+) + 3-[(3aS,4S,5R,7aS)-5-hydroxy-7a-methyl-1-oxo-octahydro-1H-indene-4-carboxylate + acetyl-CoA(4-)  (intracellular)

16. MNXR19386_i, EC 2.3.1.180
   CoA + CO(2) + an acetoacetyl-[acp] <=> acetyl-CoA(4-) + a malonyl-[acp]  (intracellular)
   Genes: MetaCyc_GHD9_4349_MONOMER or MetaCyc_GHD9_4350_MONOMER or MetaCyc_GHD9_4355_MONOMER or MetaCyc_GHD9_4356_MONOMER

17. MNXR62388_i, EC 2.3.1.180
   a 3-oxo-glutaryl-[acp] methyl ester + CoA + CO(2) <=> a malonyl-[acp] + malonyl-CoA methyl ester  (intracellular)
   Genes: MetaCyc_GHD9_4349_MONOMER or MetaCyc_GHD9_4350_MONOMER or MetaCyc_GHD9_4355_MONOMER or MetaCyc_GHD9_4356_MONOMER

18. MNXR37413_i, EC 2.3.1.41
   a 3-oxo-pimelyl-[acp] methyl ester + CO(2) + holo-[acyl-carrier protein] <=> a glutaryl-[acp] methyl ester + a malonyl-[acp]  (intracellular)
   Genes: MetaCyc_GHD9_1113_MONOMER

19. MNXR21508_i, EC 1.3.1.10
   H(+) + an enoylglutaryl-[acp] methyl ester + NADPH <=> a glutaryl-[acp] methyl ester + NADP(+)  (intracellular)

20. squalene synthase (MNXR55919_i), EC 2.5.1.21
   H(+) + 2 Farnesyl diphosphate + NADPH <=> 2 diphosphate(3-) + squalene + NADP(+)  (intracellular)
   Genes: Bcenmc03_3255 or MetaCyc_GHD9_3331_MONOMER or MetaCyc_GHD9_4632_MONOMER or MetaCyc_GHD9_2009_MONOMER
   KEGG R06223

21. 2-dehydro-D-gluconate:NADP+ 2-oxidoreductase (MNXR1609_i), EC 1.1.1.274
   H(+) + NADPH + 2,5-didehydro-D-gluconate <=> NADP(+) + 2-dehydro-D-gluconate  (intracellular)
   Genes: MetaCyc_GHD9_4936_MONOMER
   KEGG R05823

22. D-Gluconate:acceptor 2-oxidoreductase (MNXR56657_i), EC 1.1.99.3
   AH2 + 2-dehydro-D-gluconate <=> D-gluconate + an oxidized electron acceptor  (intracellular)
   Genes: MetaCyc_GHD9_3368_MONOMER or MetaCyc_GHD9_3369_MONOMER or MetaCyc_GHD9_3370_MONOMER or MetaCyc_GHD9_3557_MONOMER or MetaCyc_GHD9_4968_MONOMER or MetaCyc_GHD9_5167_MONOMER or MetaCyc_GHD9_5774_MONOMER or MetaCyc_GHD9_5834_MONOMER or MetaCyc_GHD9_5969_MONOMER or MetaCyc_GHD9_6031_MONOMER or MetaCyc_GHD9_6226_MONOMER or MetaCyc_GHD9_7111_MONOMER or MetaCyc_GHD9_2771_MONOMER
   KEGG R01742

23. succinate:acceptor oxidoreductase (MNXR56677_i), EC 1.3.99.1
   AH2 + fumarate(2-) <=> succinate(2-) + an oxidized electron acceptor  (intracellular)
   Genes: Bcenmc03_3591 or Bcenmc03_3592 or Bcenmc03_3593 or Bcenmc03_3594 or Bcenmc03_6095 or MetaCyc_GHD9_3668_MONOMER
   KEGG R00412

24. donor:hydrogen-peroxide oxidoreductase (MNXR59494_i), EC 1.11.1.16, 1.11.1.21, 1.11.1.7
   2 H2O + an oxidized electron acceptor <=> hydrogen peroxide + AH2  (intracellular)
   Genes: MetaCyc_GHD9_5161_MONOMER or MetaCyc_GHD9_717_MONOMER
   KEGG R03532

25. (R)-2-hydroxy-acid:acceptor 2-oxidoreductase (MNXR56597_i), EC 1.1.99.6
   pyruvate + AH2 <=> (R)-lactate + an oxidized electron acceptor  (intracellular)
   Genes: MetaCyc_GHD9_6363_MONOMER or MetaCyc_GHD9_4951_MONOMER or MetaCyc_GHD9_5225_MONOMER or MetaCyc_GHD9_5848_MONOMER or MetaCyc_GHD9_5853_MONOMER or MetaCyc_GHD9_819_MONOMER or MetaCyc_GHD9_1096_MONOMER or MetaCyc_GHD9_1709_MONOMER or MetaCyc_GHD9_3053_MONOMER or MetaCyc_GHD9_3223_MONOMER
   KEGG R00297

26. MNXR62680_i, EC 1.3.99.-
   AH2 + (2E)-3-[(3aS,4S,5R,7aS)-5-hydroxy-7a-methyl-1-oxo-octahydro-1H-inden-4-yl]prop-2-enoyl-CoA <=> 5-hydroxy-3-[(3aS,4S,5R,7aS)-7a-methyl-1,5-dioxo-octahydro-1H-inden-4-yl]propanoyl-CoA + an oxidized electron acceptor  (intracellular)
   Genes: MetaCyc_GHD9_2963_MONOMER

27. MNXR22342_i, EC 1.1.1.145
   H(+) + NADPH + 3-[(3aS,4S,7aS)-7a-methyl-1,5-dioxo-octahydro-1H-inden-4-yl]propanoyl-CoA <=> 5-hydroxy-3-[(3aS,4S,5R,7aS)-7a-methyl-1,5-dioxo-octahydro-1H-inden-4-yl]propanoyl-CoA + NADP(+)  (intracellular)

28. MNXR64035_i, EC 1.1.1.100
   H(+) + a cis-delta9-3-oxo-C28:1-[acp] + NADPH <=> a cis-delta9-3-hydroxyC28:1-[acp] + NADP(+)  (intracellular)
   Genes: MetaCyc_GHD9_5565_MONOMER

29. RXN0-7020
   2-dehydro-L-idonate + NADP(+) <=> 2,5-didehydro-D-gluconate + NADPH + H(+)  (intracellular)
   Genes: MetaCyc_GHD9_4936_MONOMER

30. 5-dehydro-D-gluconate:NADP+ 2-oxidoreductase (MNXR10005_i), EC 1.1.1.-, 1.1.1.215
   H(+) + NADPH + 2,5-didehydro-D-gluconate <=> NADP(+) + 5-dehydro-D-gluconate  (intracellular)
   Genes: MetaCyc_GHD9_4936_MONOMER
   KEGG R08879

31. MNXR64021_i, EC 1.1.1.100
   H(+) + a cis-delta11-3-oxo-C30:1-[acp] + NADPH <=> a cis-delta11-3-hydroxyC30:1-[acp] + NADP(+)  (intracellular)
   Genes: MetaCyc_GHD9_5565_MONOMER

32. MNXR23882_i, EC 1.1.1.100
   H(+) + NADPH + a 3-oxo-palmitoyl-[acp] <=> an (R)-3-hydroxypalmitoyl-[acp] + NADP(+)  (intracellular)
   Genes: MetaCyc_GHD9_5565_MONOMER

33. MNXR20008_i, EC 4.2.1.59
   H2O + a trans hexadecenoyl-[acp] <=> an (R)-3-hydroxypalmitoyl-[acp]  (intracellular)

34. primary_alcohol:NADP+ oxidoreductase (MNXR14636_i), EC 1.1.1.2, 1.1.1.71
   H(+) + aldehyde + NADPH <=> NADP(+) + a primary alcohol  (intracellular)
   Genes: MetaCyc_GHD9_6109_MONOMER or MetaCyc_GHD9_6201_MONOMER or MetaCyc_GHD9_6392_MONOMER or MetaCyc_GHD9_6956_MONOMER or MetaCyc_GHD9_3353_MONOMER or MetaCyc_GHD9_3796_MONOMER or MetaCyc_GHD9_3952_MONOMER or MetaCyc_GHD9_4058_MONOMER or MetaCyc_GHD9_4171_MONOMER or MetaCyc_GHD9_4460_MONOMER or MetaCyc_GHD9_4575_MONOMER or MetaCyc_GHD9_5549_MONOMER or MetaCyc_GHD9_5715_MONOMER or MetaCyc_GHD9_5741_MONOMER or MetaCyc_GHD9_5863_MONOMER or MetaCyc_GHD9_5949_MONOMER or MetaCyc_GHD9_6035_MONOMER or MetaCyc_GHD9_480_MONOMER or MetaCyc_GHD9_631_MONOMER or MetaCyc_GHD9_1249_MONOMER or MetaCyc_GHD9_1361_MONOMER or MetaCyc_GHD9_1848_MONOMER or MetaCyc_GHD9_2381_MONOMER or MetaCyc_GHD9_3194_MONOMER or MetaCyc_GHD9_3246_MONOMER
   KEGG R00625, R07328

35. alcohol:azurin oxidoreductase (MNXR37389_i), EC 1.1.9.1
   a primary alcohol + an oxidized azurin <=> aldehyde + a reduced azurin  (intracellular)
   Genes: MetaCyc_GHD9_6109_MONOMER or MetaCyc_GHD9_6201_MONOMER or MetaCyc_GHD9_6392_MONOMER or MetaCyc_GHD9_6956_MONOMER or MetaCyc_GHD9_3353_MONOMER or MetaCyc_GHD9_3796_MONOMER or MetaCyc_GHD9_3952_MONOMER or MetaCyc_GHD9_4058_MONOMER or MetaCyc_GHD9_4171_MONOMER or MetaCyc_GHD9_4460_MONOMER or MetaCyc_GHD9_4575_MONOMER or MetaCyc_GHD9_5549_MONOMER or MetaCyc_GHD9_5715_MONOMER or MetaCyc_GHD9_5741_MONOMER or MetaCyc_GHD9_5863_MONOMER or MetaCyc_GHD9_5949_MONOMER or MetaCyc_GHD9_6035_MONOMER or MetaCyc_GHD9_480_MONOMER or MetaCyc_GHD9_631_MONOMER or MetaCyc_GHD9_1249_MONOMER or MetaCyc_GHD9_1361_MONOMER or MetaCyc_GHD9_2381_MONOMER or MetaCyc_GHD9_3194_MONOMER or MetaCyc_GHD9_3246_MONOMER
   KEGG R09480

36. MNXR37386_i, EC 1.1.2.7
   2 an oxidized cytochrome cL + a primary alcohol <=> 2 a reduced cytochrome cL + aldehyde  (intracellular)
   Genes: MetaCyc_GHD9_6109_MONOMER or MetaCyc_GHD9_6201_MONOMER or MetaCyc_GHD9_6392_MONOMER or MetaCyc_GHD9_6956_MONOMER or MetaCyc_GHD9_3353_MONOMER or MetaCyc_GHD9_3796_MONOMER or MetaCyc_GHD9_3952_MONOMER or MetaCyc_GHD9_4058_MONOMER or MetaCyc_GHD9_4171_MONOMER or MetaCyc_GHD9_4460_MONOMER or MetaCyc_GHD9_4575_MONOMER or MetaCyc_GHD9_5238_MONOMER or MetaCyc_GHD9_5549_MONOMER or MetaCyc_GHD9_5715_MONOMER or MetaCyc_GHD9_5741_MONOMER or MetaCyc_GHD9_5863_MONOMER or MetaCyc_GHD9_5949_MONOMER or MetaCyc_GHD9_6035_MONOMER or MetaCyc_GHD9_480_MONOMER or MetaCyc_GHD9_631_MONOMER or MetaCyc_GHD9_1249_MONOMER or MetaCyc_GHD9_1361_MONOMER or MetaCyc_GHD9_2381_MONOMER or MetaCyc_GHD9_3194_MONOMER or MetaCyc_GHD9_3246_MONOMER

37. MNXR22524_i, EC 1.1.2.7
   2 H(+) + 2 a reduced cytochrome cL + formaldehyde <=> 2 an oxidized cytochrome cL + methanol  (intracellular)
   Genes: MetaCyc_GHD9_5238_MONOMER

38. methanol:hydrogen-peroxide oxidoreductase (MNXR4427_i), EC 1.11.1.21, 1.11.1.6, 1.11.1.7
   2 H2O + formaldehyde <=> methanol + hydrogen peroxide  (intracellular)
   Genes: Bcenmc03_0031 or Bcenmc03_3629 or Bcenmc03_4238 or Bcenmc03_6071 or Bcenmc03_0694 or Bcenmc03_5078
   KEGG R00602

39. MNXR62209_i, EC 3.1.1.1
   H2O + methyl (-)-jasmonate <=> H(+) + methanol + jasmonate  (intracellular)
   Genes: MetaCyc_GHD9_3532_MONOMER or MetaCyc_GHD9_2699_MONOMER

40. MNXR24752_i, EC 3.1.1.1
   H(+) + methanol + salicylate <=> methyl salicylate + H2O  (intracellular)
   Genes: MetaCyc_GHD9_3532_MONOMER or MetaCyc_GHD9_2699_MONOMER

41. MNXR21002_i, EC 3.1.1.1
   H(+) + methanol + indole-3-acetate <=> methyl indole-3-acetate + H2O  (intracellular)
   Genes: MetaCyc_GHD9_3532_MONOMER or MetaCyc_GHD9_2699_MONOMER

42. MNXR62022_i, EC 3.1.1.61
   methanol + peptidyl-glutamate <=> a protein-L-glutamate--O5-methyl-ester + H2O  (intracellular)
   Genes: MetaCyc_GHD9_3545_MONOMER or MetaCyc_GHD9_3809_MONOMER or MetaCyc_GHD9_248_MONOMER

43. MNXR61903_i, EC 2.1.1.80
   S-adenosyl-L-methionine + peptidyl-glutamate <=> a protein-L-glutamate--O5-methyl-ester + S-adenosyl-L-homocysteine  (intracellular)
   Genes: MetaCyc_GHD9_3812_MONOMER or MetaCyc_GHD9_246_MONOMER

44. MNXR24845_i, EC 2.1.1.33
   S-adenosyl-L-homocysteine + N7-methylguanine46 in tRNA <=> guanine46 in tRNA + S-adenosyl-L-methionine  (intracellular)
   Genes: MetaCyc_GHD9_912_MONOMER

45. MNXR24120_i, EC 2.4.99.17
   2 H(+) + an epoxyqueuosine34 in tRNA + adenine + L-methionine zwitterion <=> a 7-aminomethyl-7-deazaguanosine34 in tRNA + S-adenosyl-L-methionine  (intracellular)
   Genes: MetaCyc_GHD9_714_MONOMER

46. MNXR63854_i, EC 2.4.2.29
   7-ammoniomethyl-7-deazaguanine + a guanine34 in tRNA <=> a 7-aminomethyl-7-deazaguanosine34 in tRNA + guanine  (intracellular)
   Genes: MetaCyc_GHD9_713_MONOMER

47. MNXR62085_i, EC 2.4.2.29
   H(+) + queuine + a guanine34 in tRNA <=> guanine + queuosine at position 34 of a tRNA  (intracellular)
   Genes: MetaCyc_GHD9_713_MONOMER

48. MNXR49556_i
   an epoxyqueuosine34 in tRNA <=> queuosine at position 34 of a tRNA  (intracellular)
   Genes: MetaCyc_GHD9_2657_MONOMER

49. MNXR24172_i, EC 3.2.2.1
   H2O + guanosine <=> aldehydo-D-ribose + guanine  (intracellular)

50. MNXR6175_i, EC 3.2.2.3
   H2O + uridine <=> uracil + aldehydo-D-ribose  (intracellular)
   Genes: MetaCyc_GHD9_5093_MONOMER

51. MNXR22786_i
   H(+) + ribose-1-arsenate + dihydrolipoate <=> lipoate + aldehydo-D-ribose + arsenite(1-)  (intracellular)
   Genes: MetaCyc_GHD9_4622_MONOMER

52. MNXR24255_i
   beta-D-ribose <=> aldehydo-D-ribose  (intracellular)

53. MNXR20082_i, EC 3.2.2.7
   H2O + adenosine <=> adenine + aldehydo-D-ribose  (intracellular)

54. MNXR62118_i, EC 2.7.1.15
   H(+) + ADP + D-ribose 5-phosphate <=> aldehydo-D-ribose + ATP  (intracellular)
   Genes: MetaCyc_GHD9_6690_MONOMER or MetaCyc_GHD9_7037_MONOMER or MetaCyc_GHD9_1634_MONOMER

55. MNXR5507_i, EC 3.2.2.-
   H2O + cytidine <=> aldehydo-D-ribose + cytosine  (intracellular)

56. ATP:3'-dephospho-CoA 5-triphosphoribosyltransferase (MNXR55961_i), EC 2.7.8.25
   adenine + 2'-(5''-triphosphoribosyl)-3'-dephospho-CoA <=> ATP + 3'-dephospho-CoA(2-)  (intracellular)
   Genes: MetaCyc_GHD9_1284_MONOMER
   KEGG R09675

57. MNXR24028_i, EC 1.20.4.1
   H2O + arsenite(1-) + an oxidized glutaredoxin <=> a reduced glutaredoxin + arsenate(2-)  (intracellular)
   Genes: MetaCyc_GHD9_4622_MONOMER

58. MNXR20655_i, EC 1.8.4.-
   2 glutathione + an oxidized glutaredoxin <=> glutathione disulfide(2-) + a reduced glutaredoxin  (intracellular)

59. MNXR62674_i, EC 1.8.4.9
   3 H(+) + selenous acid + AMP + glutathione disulfide(2-) <=> 2 H(+) + adenosine 5'-phosphoselenate + 2 glutathione  (intracellular)

60. MNXR23095_i
   glutathione + intracellular S0 <=> S-sulfanylglutathionate(1-)  (intracellular)

61. MNXR37333_i
   2 H(+) + 2 S-sulfanylglutathionate(1-) <=> bisorganyltrisulfane + hydrogen sulfide  (intracellular)

62. MNXR63990_i, EC 2.8.1.8
   2 5'-deoxyadenosine + 2 L-methionine zwitterion + a [lipoyl-carrier protein] N6-lipoyl-L-lysine <=> 2 S-adenosyl-L-methionine + a [lipoyl-carrier protein] N6-octanoyl-L-lysine + 2 hydrogen sulfide  (intracellular)
   Genes: MetaCyc_GHD9_1908_MONOMER or MetaCyc_GHD9_2971_MONOMER

63. MNXR63877_i
   ATP + octanoate + lipoylprotein <=> diphosphate(3-) + AMP + a [lipoyl-carrier protein] N6-octanoyl-L-lysine  (intracellular)

64. MNXR63989_i, EC 2.3.1.181
   an octanoyl-[acp] + lipoylprotein <=> a [lipoyl-carrier protein] N6-octanoyl-L-lysine + holo-[acyl-carrier protein]  (intracellular)
   Genes: MetaCyc_GHD9_2972_MONOMER

65. MNXR37202_i, EC 2.3.1.-
   (KDO)2-(palmitoleoyl-myristoyl)-lipid A + holo-[acyl-carrier protein] <=> a myristoyl-[acp] + (KDO)2-(palmitoleoyl)-lipid IVA  (intracellular)

66. MNXR37201_i, EC 2.3.1.-
   holo-[acyl-carrier protein] + Kdo2-lipid A(6-) <=> (KDO)2-(lauroyl)-lipid IVA + a myristoyl-[acp]  (intracellular)

67. MNXR63797_i, EC 2.3.1.41
   H(+) + a myristoyl-[acp] + malonyl-CoA <=> CoA + CO(2) + a 3-oxo-palmitoyl-[acp]  (intracellular)
   Genes: MetaCyc_GHD9_774_MONOMER or MetaCyc_GHD9_1113_MONOMER

68. MNXR37885_i, EC 2.3.1.41
   CO(2) + a 3-oxo-palmitoyl-[acp] + holo-[acyl-carrier protein] <=> a myristoyl-[acp] + a malonyl-[acp]  (intracellular)
   Genes: MetaCyc_GHD9_1113_MONOMER

69. MNXR23953_i, EC 1.3.1.9
   H(+) + NADH(2-) + a trans tetradec-2-enoyl-[acp] <=> a myristoyl-[acp] + NAD(+)  (intracellular)

70. 2-Oxoglutarate dehydrogenase complex (MNXR595_i), EC 1.2.1.52, 1.2.4.2, 1.8.1.4, 2.3.1.61
   CoA + 2-oxoglutarate + NAD(+) <=> NADH(2-) + CO(2) + succinyl-CoA(5-)  (intracellular)
   Genes: Bcenmc03_1219 or Bcenmc03_1484 or Bcenmc03_1485 or Bcenmc03_1486 or Bcenmc03_2153
   KEGG R08549

71. 3-methyl-2-oxobutanoate:[dihydrolipoyllysine-residue (2-methylpropanoyl)transferase] lipoyllysine 2-oxidoreductase (decarboxylating, acceptor-2-methylpropanoylating) (MNXR48459_i), EC 1.2.4.4
   H(+) + 3-methyl-2-oxobutanoate + Enzyme N6-(lipoyl)lysine <=> CO(2) + [Dihydrolipoyllysine-residue (2-methylpropanoyl)transferase] S-(2-methylpropanoyl)dihydrolipoyllysine  (intracellular)
   Genes: Bcenmc03_1216 or Bcenmc03_1217
   KEGG R01701

72. (S)-3-Methyl-2-oxopentanoate:[dihydrolipoyllysine-residue (2-methylpropanoyl)transferase] lipoyllysine 2-oxidoreductase (decarboxylating, acceptor-2-methylpropanoylating) (MNXR48658_i), EC 1.2.4.4
   H(+) + (S)-3-methyl-2-oxovalerate + Enzyme N6-(lipoyl)lysine <=> CO(2) + [Dihydrolipoyllysine-residue (2-methylpropanoyl)transferase] S-(2-methylbutanoyl)dihydrolipoyllysine  (intracellular)
   Genes: Bcenmc03_1216 or Bcenmc03_1217
   KEGG R04225

73. 4-methyl-2-oxopentanoate:[dihydrolipoyllysine-residue (2-methylpropanoyl)transferase] lipoyllysine 2-oxidoreductase (decarboxylating, acceptor-2-methylpropanoylating) (MNXR48460_i), EC 1.2.4.4
   H(+) + 4-methyl-2-oxopentanoate + Enzyme N6-(lipoyl)lysine <=> CO(2) + [Dihydrolipoyllysine-residue (2-methylpropanoyl)transferase] S-(3-methylbutanoyl)dihydrolipoyllysine  (intracellular)
   Genes: Bcenmc03_1216 or Bcenmc03_1217
   KEGG R01702

74. 2-oxoglutarate:[dihydrolipoyllysine-residue succinyltransferase]-lipoyllysine 2-oxidoreductase (decarboxylating, acceptor-succinylating) (MNXR48458_i), EC 1.2.4.2
   2 H(+) + 2-oxoglutarate + Enzyme N6-(lipoyl)lysine <=> CO(2) + [Dihydrolipoyllysine-residue succinyltransferase] S-succinyldihydrolipoyllysine  (intracellular)
   Genes: Bcenmc03_1219 or Bcenmc03_1484 or Bcenmc03_1485 or Bcenmc03_1486 or Bcenmc03_2153
   KEGG R01700

75. R09094 (MNXR55423_i)
   H(+) + formate <=> CO(2) + H2  (intracellular)
   Genes: Bcenmc03_0989 or Bcenmc03_0990 or Bcenmc03_0991 or Bcenmc03_0992 or Bcenmc03_3542 or Bcenmc03_3543 or Bcenmc03_3544 or Bcenmc03_3545 or Bcenmc03_6021 or MetaCyc_GHD9_1021_MONOMER
   KEGG R09094

76. RXN-13158.c (MNXR5662_i), EC 1.1.1.85
   NAD(+) + (2R,3S)-3-isopropylmalate(2-) <=> NADH(2-) + CO(2) + 4-methyl-2-oxopentanoate  (intracellular)
   Genes: Bcenmc03_3576 or MetaCyc_GHD9_3652_MONOMER
   KEGG R10052

77. MNXR61998_i, EC 1.2.4.4
   H(+) + 4-methyl-2-oxopentanoate + an [apo BCAA dehydrogenase E2 protein] N6-lipoyl-L-lysine <=> a [apo BCAA dehydrogenase E2 protein] N6-S-[3-methylbutanoyl]dihydrolipoyl-L-lysine + CO(2)  (intracellular)
   Genes: MetaCyc_GHD9_1254_MONOMER

78. MNXR20899_i, EC 1.14.12.13
   H(+) + NADH(2-) + dioxygen + 2-fluorobenzoate <=> CO(2) + catechol + NAD(+) + fluoride  (intracellular)
   Genes: MetaCyc_GHD9_6214_MONOMER

79. MNXR20901_i, EC 1.14.12.13
   H(+) + NADH(2-) + 2-iodobenzoate + dioxygen <=> CO(2) + iodide + catechol + NAD(+)  (intracellular)
   Genes: MetaCyc_GHD9_6214_MONOMER

80. MNXR20900_i, EC 1.14.12.13
   H(+) + NADH(2-) + 2-bromobenzoate + dioxygen <=> CO(2) + catechol + NAD(+) + bromide  (intracellular)
   Genes: MetaCyc_GHD9_6214_MONOMER

81. MNXR63176_i, EC 1.14.12.13
   H(+) + NADH(2-) + dioxygen + 2-halobenzoate <=> CO(2) + catechol + halide + NAD(+)  (intracellular)
   Genes: MetaCyc_GHD9_6214_MONOMER

82. MNXR61477_i, EC 3.8.1.10, 3.8.1.2
   H2O + an (S)-2-haloacid <=> (R)-2-hydroxyacid + halide  (intracellular)
   Genes: MetaCyc_GHD9_6361_MONOMER or MetaCyc_GHD9_3550_MONOMER or MetaCyc_GHD9_2121_MONOMER

83. MNXR61480_i, EC 1.2.7.3
   CO(2) + 2 reduced ferredoxin + succinyl-CoA <=> CoA + 2 oxidized ferredoxin + 2-oxoglutarate  (intracellular)

84. MNXR62712_i, EC 2.6.1.-
   H(+) + 2-oxoglutarate + an aminated amine donor <=> L-glutamate + a deaminated amine donor  (intracellular)

85. MNXR63637_i, EC 2.6.1.-
   H(+) + an aminated amine donor + vanillin <=> vanillylamine + a deaminated amine donor  (intracellular)
   Genes: MetaCyc_GHD9_137_MONOMER or MetaCyc_GHD9_2241_MONOMER or MetaCyc_GHD9_2316_MONOMER or MetaCyc_GHD9_3088_MONOMER

86. L-Lysine:2-oxoglutarate 6-aminotransferase (MNXR33709_i), EC 2.6.1.36
   2-oxoglutarate + L-lysinium(1+) <=> allysine zwitterion + L-glutamate  (intracellular)
   KEGG R00457

87. L-glutamate:ferredoxin oxidoreductase (deaminating) (MNXR61343_i), EC 1.4.7.1
   3 H(+) + NH4(+) + 2 reduced ferredoxin + 2-oxoglutarate <=> 2 oxidized ferredoxin + H2O + L-glutamate  (intracellular)
   Genes: MetaCyc_GHD9_397_MONOMER or MetaCyc_GHD9_396_MONOMER
   KEGG R10086

88. Ferredoxin:NADP+ oxidoreductase (MNXR2293_i), EC 1.18.1.2
   H(+) + 2 reduced ferredoxin + NADP(+) <=> 2 oxidized ferredoxin + NADPH  (intracellular)
   Genes: MetaCyc_GHD9_3146_MONOMER
   KEGG R01195

89. MNXR61479_i, EC 1.2.7.2
   CO(2) + reduced ferredoxin + propanoyl-CoA <=> CoA + 2-oxobutanoate + oxidized ferredoxin  (intracellular)
   Genes: MetaCyc_GHD9_3036_MONOMER

90. hydrogen:ferredoxin oxidoreductase (MNXR56779_i), EC 1.12.7.2, 1.12.99.-
   2 H(+) + reduced ferredoxin <=> oxidized ferredoxin + H2  (intracellular)
   Genes: MetaCyc_GHD9_6852_MONOMER
   KEGG R00019

91. hydrogen:NAD+, ferredoxin oxidoreductase (MNXR57497_i), EC 1.12.1.4
   5 H(+) + NADH(2-) + 2 reduced ferredoxin <=> 2 oxidized ferredoxin + NAD(+) + 2 H2  (intracellular)
   Genes: MetaCyc_GHD9_6852_MONOMER
   KEGG R09508

92. 3-(indol-3-yl)pyruvate:ferredoxin oxidoreductase (decarboxylating,CoA-indole-acetylating) (MNXR8401_i), EC 1.2.7.8
   CO(2) + reduced ferredoxin + indol-3-ylacetyl-CoA(4-) <=> CoA + oxidized ferredoxin + 3-(indol-3-yl)pyruvate  (intracellular)
   Genes: MetaCyc_GHD9_305_MONOMER
   KEGG R07161

93. plastocyanin:ferredoxin oxidoreductase (light-dependent) (MNXR61180_i), EC 1.97.1.12
   reduced ferredoxin + an oxidized plastocyanin <=> oxidized ferredoxin + hnu + a reduced plastocyanin  (intracellular)
   KEGG R09542

94. MNXR26753_i, EC 1.10.3.9
   2 plastoquinol-9 + dioxygen <=> 2 plastoquinone-9 + 2 H2O + 4 hnu  (intracellular)

95. MNXR62581_i, EC 1.6.5.2
   H(+) + plastoquinone-9 + NADPH <=> plastoquinol-9 + NADP(+)  (intracellular)
   Genes: MetaCyc_GHD9_3833_MONOMER

96. Plastoquinol:oxidized-plastocyanin oxidoreductase (MNXR60778_i), EC 1.10.9.1, 1.10.99.1
   2 H(+) + plastoquinol-9 + 2 an oxidized plastocyanin <=> 4 H(+) + plastoquinone-9 + 2 a reduced plastocyanin  (intracellular)
   KEGG R08409

97. MNXR64043_i, EC 1.1.1.100
   H(+) + a cis-delta21-3-oxo-C40:1-[acp] + NADPH <=> a cis-delta21-3-hydroxyC40:1-[acp] + NADP(+)  (intracellular)
   Genes: MetaCyc_GHD9_5565_MONOMER

98. MNXR64012_i, EC 1.1.1.100
   H(+) + a cis-delta19-3-oxo-C38:1-[acp] + NADPH <=> a cis-delta19-3-hydroxyC38:1-[acp] + NADP(+)  (intracellular)
   Genes: MetaCyc_GHD9_5565_MONOMER

99. MNXR64031_i, EC 1.1.1.100
   H(+) + a cis,cis-delta13,25-3-oxo-C44:2-[acp] + NADPH <=> a cis,cis-delta13,25-3-hydroxyC44:2-[acp] + NADP(+)  (intracellular)
   Genes: MetaCyc_GHD9_5565_MONOMER

100. MNXR23892_i, EC 1.1.1.100
   H(+) + a 3-oxo-cis-vaccenoyl-[acp] + NADPH <=> a (R)-3-hydroxy-cis-vaccenoyl-[acp] + NADP(+)  (intracellular)
   Genes: MetaCyc_GHD9_5565_MONOMER

101. MNXR23893_i, EC 4.2.1.59
   a (R)-3-hydroxy-cis-vaccenoyl-[acp] <=> a cis-vaccen-2-enoyl-[acp] + H2O  (intracellular)

102. MNXR23894_i
   H(+) + a cis-vaccen-2-enoyl-[acp] + NADPH <=> a cis-vaccenoyl-[acp] + NADP(+)  (intracellular)

103. MNXR37890_i, EC 3.1.2.14
   H(+) + cis-vaccenate + holo-[acyl-carrier protein] <=> a cis-vaccenoyl-[acp] + H2O  (intracellular)

104. MNXR20965_i, EC 1.1.1.100
   H(+) + a 3-oxo-cis-Δ7-tetradecenoyl-[acp] + NADPH <=> a 3R-hydroxy cis Δ7-tetradecenoyl-[acp] + NADP(+)  (intracellular)
   Genes: MetaCyc_GHD9_5565_MONOMER

105. MNXR20966_i, EC 4.2.1.59
   a 3R-hydroxy cis Δ7-tetradecenoyl-[acp] <=> a trans-Δ3-cis-Δ7-tetradecenoyl-[acp] + H2O  (intracellular)

106. MNXR20967_i, EC 1.3.1.10
   H(+) + a trans-Δ3-cis-Δ7-tetradecenoyl-[acp] + NADPH <=> a cis-Δ7-tetradecenoyl-[acp] + NADP(+)  (intracellular)

107. MNXR37316_i, EC 2.3.1.41
   a 3-oxo-cis-Δ9-hexadecenoyl-[acp] + CO(2) + holo-[acyl-carrier protein] <=> a cis-Δ7-tetradecenoyl-[acp] + a malonyl-[acp]  (intracellular)
   Genes: MetaCyc_GHD9_774_MONOMER

108. MNXR64084_i, EC 2.3.1.41
   a cis-delta15-C34:1-[acp] + a malonyl-[acp] <=> a cis-delta17-3-oxo-C36:1-[acp] + CO(2) + holo-[acyl-carrier protein]  (intracellular)
   Genes: MetaCyc_GHD9_1113_MONOMER

109. MNXR64086_i, EC 1.1.1.100
   H(+) + a cis-delta17-3-oxo-C36:1-[acp] + NADPH <=> a cis-delta17-3-hydroxyC36:1-[acp] + NADP(+)  (intracellular)
   Genes: MetaCyc_GHD9_5565_MONOMER

110. MNXR64085_i, EC 1.1.1.100
   H(+) + a cis,cis-delta11,29-3-oxo-C48:2-[acp] + NADPH <=> a cis,cis-delta11,29-3-hydroxy C48:2-[acp] + NADP(+)  (intracellular)
   Genes: MetaCyc_GHD9_5565_MONOMER

111. MNXR64074_i, EC 1.1.1.100
   H(+) + a cis,cis-delta21,39-3-oxo-C58:2-[acp] + NADPH <=> a cis,cis-delta21,39-3-hydroxyC58:2-[acp] + NADP(+)  (intracellular)
   Genes: MetaCyc_GHD9_5565_MONOMER

112. MNXR64040_i, EC 1.1.1.100
   H(+) + a cis,cis-delta7,19-3-oxo-C38:2-[acp] + NADPH <=> a cis,cis-delta7,19-3-hydroxyC38:2-[acp] + NADP(+)  (intracellular)
   Genes: MetaCyc_GHD9_5565_MONOMER

113. MNXR21510_i, EC 1.1.1.100
   H(+) + a 3-oxo-pimelyl-[acp] methyl ester + NADPH <=> a 3R-hydroxypimelyl-[acp] methyl ester + NADP(+)  (intracellular)
   Genes: MetaCyc_GHD9_5565_MONOMER

114. MNXR21511_i, EC 4.2.1.59
   a 3R-hydroxypimelyl-[acp] methyl ester <=> an enoylpimelyl-[acp] methyl ester + H2O  (intracellular)

115. MNXR21512_i, EC 1.3.1.10
   H(+) + an enoylpimelyl-[acp] methyl ester + NADPH <=> a pimelyl-[acp] methyl ester + NADP(+)  (intracellular)

116. MNXR21513_i, EC 3.1.1.85
   H(+) + a pimelyl-[acp] + methanol <=> a pimelyl-[acp] methyl ester + H2O  (intracellular)

117. MNXR20356_i, EC 1.18.1.2
   H(+) + an oxidized flavodoxin + NADPH <=> a reduced flavodoxin + NADP(+)  (intracellular)
   Genes: MetaCyc_GHD9_3146_MONOMER

118. MNXR24366_i
   H2O + dGTP(3-) + an oxidized flavodoxin <=> a reduced flavodoxin + GTP  (intracellular)

119. MNXR24363_i
   H2O + dCTP(3-) + an oxidized flavodoxin <=> a reduced flavodoxin + CTP(3-)  (intracellular)

120. MNXR24364_i
   H2O + an oxidized flavodoxin + dUTP(3-) <=> UTP (3-) + a reduced flavodoxin  (intracellular)

121. RXN-13837
   7-oxoheptanoyl-[acyl-carrier-protein]: + an oxidized flavodoxin + H2O <=> a pimelyl-[acp] + a reduced flavodoxin + H(+)  (intracellular)